One subsystem of EMBL GEMs Rubrobacter aplysinae RV113, a genome-scale metabolic model of Rubrobacter aplysinae RV113: 11 reactions and 7 genes.
The model file names no subsystems; reactions are grouped by the subsystem or pathway that their identifiers have in BiGG, VMH, KEGG or MetaCyc, so a group may be only a fragment of its pathway.

reaction | equation | compartment | EC | gene rule | PMID
Aldehyde dehydrogenase  propanal  NAD | H2O + Nicotinamide adenine dinucleotide + Propanal => 2 H+ + Nicotinamide adenine dinucleotide - reduced + Propionate (n-C3:0) | cytosol | - | WP_047864379.1 | -
Aldehyde dehydrogenase  aminoacetaldehyde  NAD | H2O + Nicotinamide adenine dinucleotide + Aminoacetaldehyde => Glycine + H+ + Nicotinamide adenine dinucleotide - reduced | cytosol | - | WP_047864379.1 | -
Aldehyde dehydrogenase  hexanal  NAD | H2O + Nicotinamide adenine dinucleotide + Hexanal => 2 H+ + Hexanoate (n-C6:0) + Nicotinamide adenine dinucleotide - reduced | cytosol | 1.2.1.3, 1.2.1.36, 1.2.1.48 | WP_047864379.1 | -
Arabinose reductase | L-Arabinose + H+ + Nicotinamide adenine dinucleotide phosphate - reduced <=> Nicotinamide adenine dinucleotide phosphate + L Arabinitol | cytosol | 1.1.1.2, 1.1.1.21 | WP_047866561.1 | -
FORAMD | H2O + Formamide => Formate + Ammonium | cytosol | 3.5.1.49 | WP_047866532.1 or WP_084709505.1 | -
Glyoxalate carboligase | 2 Glyoxylate + H+ => CO2 + 2 Hydroxy 3 oxopropanoate | cytosol | 4.1.1.47 | WP_047865861.1 | -
2 hydroxy 3 oxopropionate reductase  NAD | (R)-Glycerate + Nicotinamide adenine dinucleotide <=> H+ + Nicotinamide adenine dinucleotide - reduced + 2 Hydroxy 3 oxopropanoate | cytosol | 1.1.1, 1.1.1.60 | - | -
Gluconokinase | ATP + D Gluconate => 6-Phospho-D-gluconate + ADP + H+ | cytosol | 2.7.1.12 | WP_084709344.1 | -
Inositol catabolic reactions  lumped | ATP + 2-Inosose => ADP + Dihydroxyacetone phosphate + 2 H+ + Malonate semialdehyde | cytosol | - | - | -
Methyl cis aconitase | 2-Methylcitrate <=> Methylisocitrate | cytosol | - | - | -
Maltodextrin glucosidase  dextrin | 2 H2O + Dextrin => 2 D-Glucose | cytosol | - | WP_047864681.1 | -

Genes: WP_047864379.1, WP_047866561.1, WP_047866532.1, WP_084709505.1, WP_047865861.1, WP_084709344.1, WP_047864681.1

Subsystem: Carbohydrates and related molecules